Glycerophospholipid metabolism in Mus musculus
Subsystem of Astrocyte with PAP GSMM (SchroederLabWSU/ecMMU1868-TPS), a genome-scale metabolic model of Mus musculus. It holds 170 reactions and 105 genes.

reaction | equation | compartment | EC | gene rule | PMID
ACHEe: Acetylcholinesterase | Acetylcholine [extracellular] + H2O [extracellular] + 0.00128899 prot_A0A7G5X9Q6 [cytoplasm] => Acetate [extracellular] + Choline [extracellular] + H+ [extracellular] | several | 3.1.1.7, 3.1.1.8 | Ache | -
AGPAT4: 1-Acylglycerol-3-Phosphate O-Acyltransferase 1 (C18:2) | Lysophosphatidic Acid + Linoleic Coenzyme A + 0.915963 prot_standard => CoA + Phosphatidate | cytoplasm | - | - | -
CDS_EXP_1: Phosphatidate cytidylyltransferase | Cytidine-5'-Triphosphate + H+ + Phosphatidate + 1.64658 prot_P98191 => Cytidine-5'-Diphosphate-Diacylglycerol + Diphosphate | cytoplasm | - | Cds1 | -
CDIPTr: Phosphatidylinositol synthase (Homo sapiens) | Cytidine-5'-Diphosphate-Diacylglycerol + Myo-Inositol + 0.37506 prot_A0A0U1RNI6 => Cytidine 5'-Monophosphate + H+ + 1-Phosphatidyl-1D-Myo-Inositol | cytoplasm | - | Cdipt | -
CDIPTr_REV: Phosphatidylinositol synthase (Homo sapiens) (reversible) | Cytidine 5'-Monophosphate + H+ + 1-Phosphatidyl-1D-Myo-Inositol + 0.37506 prot_A0A0U1RNI6 => Cytidine-5'-Diphosphate-Diacylglycerol + Myo-Inositol | cytoplasm | - | Cdipt | -
CLS_hs: Cardiolipin synthase (homo sapiens) | Cytidine-5'-Diphosphate-Diacylglycerol + Phosphatidylglycerol + 1406.84 prot_A0A0C3SFZ5 => Cardiolipin + Cytidine 5'-Monophosphate + H+ | cytoplasm | - | Crls1 | -
PGPPT: Phosphatidyl-CMP: glycerophosphate phosphatidyltransferase | Cytidine-5'-Diphosphate-Diacylglycerol + Glycerol 3-Phosphate + 1.4465 prot_B9EKS7 => Cytidine 5'-Monophosphate + H+ + Phosphatidyl Glycerol Phosphate | cytoplasm | - | Pgs1 | -
PGPP_hs: Phosphatidylglycerol phosphate phosphatase (homo sapiens) | H2O + Phosphatidyl Glycerol Phosphate + 209.921 prot_Q3U926 => Phosphatidylglycerol + Orthophosphate | cytoplasm | - | Ptpmt1 | -
PIK4_EXP_1: Phosphatidylinositol 4-kinase | ATP + 1-Phosphatidyl-1D-Myo-Inositol + 1.86613 prot_Q6PB48 => ADP + H+ + 1-Phosphatidyl-1D-Myo-Inositol 4-Phosphate | cytoplasm | - | Pi4kb | -
PI4P5K_EXP_1: Phosphatidylinositol 4-phosphate 5-kinase | ATP + 1-Phosphatidyl-1D-Myo-Inositol 4-Phosphate + 402917 prot_D3Z5N5 => ADP + H+ + Phosphatidylinositol 4,5-Bisphosphate | cytoplasm | - | Pikfyve | -
PI4P5K_EXP_2: Phosphatidylinositol 4-phosphate 5-kinase | ATP + 1-Phosphatidyl-1D-Myo-Inositol 4-Phosphate + 1251.83 prot_Q3UJ95 => ADP + H+ + Phosphatidylinositol 4,5-Bisphosphate | cytoplasm | - | Pip4k2b | -
PI4P5K_EXP_3: Phosphatidylinositol 4-phosphate 5-kinase | ATP + 1-Phosphatidyl-1D-Myo-Inositol 4-Phosphate + 1252.28 prot_Q91XU3 => ADP + H+ + Phosphatidylinositol 4,5-Bisphosphate | cytoplasm | - | Pip4k2c | -
PI4P5K_EXP_4: Phosphatidylinositol 4-phosphate 5-kinase | ATP + 1-Phosphatidyl-1D-Myo-Inositol 4-Phosphate + 4.05575 prot_D3YUY3 => ADP + H+ + Phosphatidylinositol 4,5-Bisphosphate | cytoplasm | - | Pip5k1a | -
PI4P5K_EXP_5: Phosphatidylinositol 4-phosphate 5-kinase | ATP + 1-Phosphatidyl-1D-Myo-Inositol 4-Phosphate + 5.53231 prot_F8WHW6 => ADP + H+ + Phosphatidylinositol 4,5-Bisphosphate | cytoplasm | - | Pip5k1c | -
PI4P5K_EXP_6: Phosphatidylinositol 4-phosphate 5-kinase | ATP + 1-Phosphatidyl-1D-Myo-Inositol 4-Phosphate + 4.45443 prot_P70181 => ADP + H+ + Phosphatidylinositol 4,5-Bisphosphate | cytoplasm | - | Pip5k1b | -
PI4P5K_EXP_7: Phosphatidylinositol 4-phosphate 5-kinase | ATP + 1-Phosphatidyl-1D-Myo-Inositol 4-Phosphate + 653.757 prot_F6RJE8 => ADP + H+ + Phosphatidylinositol 4,5-Bisphosphate | cytoplasm | - | Pip4k2a | -
PIK4_EXP_2: Phosphatidylinositol 4-kinase | ATP + 1-Phosphatidyl-1D-Myo-Inositol + 4.31949 prot_A0A494BBQ4 => ADP + H+ + 1-Phosphatidyl-1D-Myo-Inositol 4-Phosphate | cytoplasm | - | Pi4k2a | -
PIK4_EXP_3: Phosphatidylinositol 4-kinase | ATP + 1-Phosphatidyl-1D-Myo-Inositol + 23.2005 prot_A0A140T8I9 => ADP + H+ + 1-Phosphatidyl-1D-Myo-Inositol 4-Phosphate | cytoplasm | - | Pi4ka | -
CDS_EXP_2: Phosphatidate cytidylyltransferase | Cytidine-5'-Triphosphate + H+ + Phosphatidate + 3.39098 prot_H3BKR7 => Cytidine-5'-Diphosphate-Diacylglycerol + Diphosphate | cytoplasm | - | Cds2 | -
CDSm_EXP_1: Phosphatidate cytidylyltransferase | Cytidine-5'-Triphosphate [mitochondrion] + H+ [mitochondrion] + Phosphatidate [mitochondrion] + 1.64658 prot_P98191 [cytoplasm] => Cytidine-5'-Diphosphate-Diacylglycerol [mitochondrion] + Diphosphate [mitochondrion] | several | - | Cds1 | -
HMR_0582: CDP-Diacylglycerol-Glycerol-3-Phosphate 3-Phosphatidyltransferase | Cytidine-5'-Diphosphate-Diacylglycerol [mitochondrion] + Glycerol 3-Phosphate [mitochondrion] + 1.4465 prot_B9EKS7 [cytoplasm] => Cytidine 5'-Monophosphate [mitochondrion] + H+ [mitochondrion] + Phosphatidyl Glycerol Phosphate [mitochondrion] | several | - | Pgs1 | -
PGPP_hsc: Transport of Phosphatidyl Glycerol Phosphate, Mitochondrial | H2O [mitochondrion] + Phosphatidyl Glycerol Phosphate [mitochondrion] + 0.915963 prot_standard [cytoplasm] => Phosphatidylglycerol [mitochondrion] + Orthophosphate [mitochondrion] | several | - | - | -
HMR_0586: CDP-Diacylglycerol:Phosphatidylglycerol 3-Phosphatidyltransferase | Cytidine-5'-Diphosphate-Diacylglycerol [mitochondrion] + Phosphatidylglycerol [mitochondrion] + 1.40684e+06 prot_A0A0C3SFZ5 [cytoplasm] => Cardiolipin [mitochondrion] + Cytidine 5'-Monophosphate [mitochondrion] + H+ [mitochondrion] | several | - | Crls1 | -
CDSm_EXP_2: Phosphatidate cytidylyltransferase | Cytidine-5'-Triphosphate [mitochondrion] + H+ [mitochondrion] + Phosphatidate [mitochondrion] + 3.39098 prot_H3BKR7 [cytoplasm] => Cytidine-5'-Diphosphate-Diacylglycerol [mitochondrion] + Diphosphate [mitochondrion] | several | - | Cds2 | -
DAGK_hs_EXP_1: Diacylglycerol phosphate kinase (homo sapiens) | ATP + Diglyceride + 1.22382 prot_D3Z519 => ADP + H+ + Phosphatidate | cytoplasm | - | Dgki | -
DAGK_hs_EXP_2: Diacylglycerol phosphate kinase (homo sapiens) | ATP + Diglyceride + 0.277089 prot_Q8BKY7 => ADP + H+ + Phosphatidate | cytoplasm | - | Dgkb | -
DAGK_hs_EXP_3: Diacylglycerol phosphate kinase (homo sapiens) | ATP + Diglyceride + 0.622343 prot_Q05DE1 => ADP + H+ + Phosphatidate | cytoplasm | - | Dgkz | -
DAGK_hs_EXP_4: Diacylglycerol phosphate kinase (homo sapiens) | ATP + Diglyceride + 1.3799 prot_A0A2I3BQ43 => ADP + H+ + Phosphatidate | cytoplasm | - | Dgkh | -
DAGK_hs_EXP_5: Diacylglycerol phosphate kinase (homo sapiens) | ATP + Diglyceride + 0.52628 prot_F2Z409 => ADP + H+ + Phosphatidate | cytoplasm | - | Dgkg | -
DAGK_hs_EXP_6: Diacylglycerol phosphate kinase (homo sapiens) | ATP + Diglyceride + 0.463043 prot_Q80Y60 => ADP + H+ + Phosphatidate | cytoplasm | - | Dgkd | -
DAGK_hs_EXP_7: Diacylglycerol phosphate kinase (homo sapiens) | ATP + Diglyceride + 0.505592 prot_R4I3X7 => ADP + H+ + Phosphatidate | cytoplasm | - | Dgka | -
DAGK_hs_EXP_8: Diacylglycerol phosphate kinase (homo sapiens) | ATP + Diglyceride + 0.768539 prot_Q9R1C6 => ADP + H+ + Phosphatidate | cytoplasm | - | Dgke | -
DAGK_hs_EXP_9: Diacylglycerol phosphate kinase (homo sapiens) | ATP + Diglyceride + 0.140978 prot_Q8BK42 => ADP + H+ + Phosphatidate | cytoplasm | - | Dgkq | -
DAGKn_hs_EXP_1: Diacylglycerol phosphate kinase (homo sapiens) | ATP [nucleus] + Diglyceride [nucleus] + 0.622343 prot_Q05DE1 [cytoplasm] => ADP [nucleus] + H+ [nucleus] + Phosphatidate [nucleus] | several | - | Dgkz | -
DAGKn_hs_EXP_2: Diacylglycerol phosphate kinase (homo sapiens) | ATP [nucleus] + Diglyceride [nucleus] + 1.22382 prot_D3Z519 [cytoplasm] => ADP [nucleus] + H+ [nucleus] + Phosphatidate [nucleus] | several | - | Dgki | -
GLYKm_EXP_1: Glycerol kinase | ATP [mitochondrion] + Glycerol [mitochondrion] + 0.00347092 prot_Q64516 [cytoplasm] => ADP [mitochondrion] + Glycerol 3-Phosphate [mitochondrion] + H+ [mitochondrion] | several | 2.7.1.30 | Gk | -
G3PD1irm: Glycerol 3 phosphate dehydrogenase  NAD   mitochondrial | Glycerol 3-Phosphate [mitochondrion] + NAD+ [mitochondrion] + 0.915963 prot_standard [cytoplasm] => Dihydroxyacetone Phosphate [mitochondrion] + H+ [mitochondrion] + NADH [mitochondrion] | several | 1.1.1.8, 1.1.1.94 | - | -
GLYKm_EXP_2: Glycerol kinase | ATP [mitochondrion] + Glycerol [mitochondrion] + 0.00343707 prot_Q9WU65 [cytoplasm] => ADP [mitochondrion] + Glycerol 3-Phosphate [mitochondrion] + H+ [mitochondrion] | several | 2.7.1.30 | Gk2 | -
GPDDA1: Glycerophosphodiester phosphodiesterase (Glycerophosphocholine) | Glycerophosphocholine + H2O + 0.915963 prot_standard => Choline + Glycerol 3-Phosphate + H+ | cytoplasm | 3.1.4.2, 3.1.4.46 | - | -
CHAT: Choline O-acetyltransferase | Acetyl Coenzyme A + Choline + 0.0275323 prot_A0A2I3BPD4 => Acetylcholine + CoA | cytoplasm | 2.3.1.6 | Chat | -
CHAT_REV: Choline O-acetyltransferase (reversible) | Acetylcholine + CoA + 0.0275323 prot_A0A2I3BPD4 => Acetyl Coenzyme A + Choline | cytoplasm | 2.3.1.6 | Chat | -
PAFS: Alkyl glycerol phosphocholine acetyl transferase | Acetyl Coenzyme A + 1-Alkyl 2-Lysoglycerol 3-Phosphocholine + 0.915963 prot_standard => CoA + 1-Alkyl 2-Acteylglycerol 3-Phosphocholine | cytoplasm | - | - | -
PAFH_EXP_1: Platelet-activating factor acetylhydrolase | H2O + 1-Alkyl 2-Acteylglycerol 3-Phosphocholine + 80.2701 prot_D3Z3Q4 => Acetate + 1-Alkyl 2-Lysoglycerol 3-Phosphocholine + H+ | cytoplasm | - | Pafah2 | -
PAFH_EXP_2: Platelet-activating factor acetylhydrolase | H2O + 1-Alkyl 2-Acteylglycerol 3-Phosphocholine + 70.1894 prot_A0A1L1SQ76 + 110.645 prot_D3Z2X5 => Acetate + 1-Alkyl 2-Lysoglycerol 3-Phosphocholine + H+ | cytoplasm | - | Pafah1b2 and Pafah1b3 | -
PAFH_EXP_3: Platelet-activating factor acetylhydrolase | H2O + 1-Alkyl 2-Acteylglycerol 3-Phosphocholine + 70.1894 prot_A0A1L1SQ76 + 110.645 prot_D3Z2X5 + 57.9922 prot_Q3TUH5 => Acetate + 1-Alkyl 2-Lysoglycerol 3-Phosphocholine + H+ | cytoplasm | - | Pafah1b2 and Pafah1b3 and Pafah1b1 | -
CHOLK_EXP_1: Choline kinase | ATP + Choline + 0.163152 prot_O55229 => ADP + Choline Phosphate + H+ | cytoplasm | 2.7.1.32 | Chkb | -
CHLP: Choline phosphate phosphatase | Choline Phosphate + H2O + 0.000175782 prot_F6Y6Q2 => Choline + Orthophosphate | cytoplasm | 3.1.3.75 | Phospho1 | -
CHOLK_EXP_2: Choline kinase | ATP + Choline + 0.791837 prot_D6RG40 => ADP + Choline Phosphate + H+ | cytoplasm | 2.7.1.32 | Chka | -
CHLPCTD_EXP_1: Choline phosphate cytididyltransferase | Choline Phosphate + Cytidine-5'-Triphosphate + H+ + 0.347573 prot_P49586 => Cytidine-5'-Diphosphatecholine + Diphosphate | cytoplasm | 2.7.7.15 | Pcyt1a | -
CHLPCTD_EXP_2: Choline phosphate cytididyltransferase | Choline Phosphate + Cytidine-5'-Triphosphate + H+ + 0.349516 prot_Q811Q9 => Cytidine-5'-Diphosphatecholine + Diphosphate | cytoplasm | 2.7.7.15 | Pcyt1b | -
PSSA1_hs_REV: Phosphatidylserine synthase homo sapiens (reversible) | Choline + 0.058316 prot_A0A286YD63 + Phosphatidylserine => 0.0001 Phosphatidylcholine + L-Serine | cytoplasm | - | Ptdss1 | -
HMR_0634: Phosphatidylcholine:Sterol O-Acyltransferase | Cholesterol + 0.0001 Phosphatidylcholine + 3.14734 prot_Q792D1 => 0.0001 Pooled cholesterol ester + 0.0001 Lysophosphatidylcholine pool, average acyl composition | cytoplasm | - | Lcat | -
PCHOL2OLE_HSPLA2_EXP_1: Formation of 2-Oleoylglycerophosphocholine by Phospholipase A2 | H2O + 0.0001 Phosphatidylcholine + 9.31752e-05 prot_P97819 => 0.0001 Total fatty acid + H+ + 0.0001 Lysophosphatidylcholine pool, average acyl composition | cytoplasm | - | Pla2g6 | -
PCHOL2OLE_HSPLA2_EXP_2: Formation of 2-Oleoylglycerophosphocholine by Phospholipase A2 | H2O + 0.0001 Phosphatidylcholine + 1.67967e-05 prot_V5TDK8 => 0.0001 Total fatty acid + H+ + 0.0001 Lysophosphatidylcholine pool, average acyl composition | cytoplasm | - | Pla2g2a | -
PCHOL2OLE_HSPLA2_EXP_3: Formation of 2-Oleoylglycerophosphocholine by Phospholipase A2 | H2O + 0.0001 Phosphatidylcholine + 5.90169e-05 prot_Q6AXH0 => 0.0001 Total fatty acid + H+ + 0.0001 Lysophosphatidylcholine pool, average acyl composition | cytoplasm | - | Pla2g3 | -
PCHOL2OLE_HSPLA2_EXP_4: Formation of 2-Oleoylglycerophosphocholine by Phospholipase A2 | H2O + 0.0001 Phosphatidylcholine + 8.86621e-05 prot_P47713 => 0.0001 Total fatty acid + H+ + 0.0001 Lysophosphatidylcholine pool, average acyl composition | cytoplasm | - | Pla2g4a | -
PCHOL2OLE_HSPLA2_EXP_5: Formation of 2-Oleoylglycerophosphocholine by Phospholipase A2 | H2O + 0.0001 Phosphatidylcholine + 1.48772e-05 prot_A0A0G2JH03 => 0.0001 Total fatty acid + H+ + 0.0001 Lysophosphatidylcholine pool, average acyl composition | cytoplasm | - | Pla2g12a | -
PCHOL2OLE_HSPLA2_EXP_6: Formation of 2-Oleoylglycerophosphocholine by Phospholipase A2 | H2O + 0.0001 Phosphatidylcholine + 1.66032e-05 prot_Q6GTW1 => 0.0001 Total fatty acid + H+ + 0.0001 Lysophosphatidylcholine pool, average acyl composition | cytoplasm | - | Pla2g5 | -
PCHOL2OLE_HSPLA2_EXP_7: Formation of 2-Oleoylglycerophosphocholine by Phospholipase A2 | H2O + 0.0001 Phosphatidylcholine + 1.96421e-05 prot_Q9QZT4 => 0.0001 Total fatty acid + H+ + 0.0001 Lysophosphatidylcholine pool, average acyl composition | cytoplasm | - | Pla2g2f | -
PCHOL2OLE_HSPLA2_EXP_8: Formation of 2-Oleoylglycerophosphocholine by Phospholipase A2 | H2O + 0.0001 Phosphatidylcholine + 9.20183e-05 prot_P0C871 => 0.0001 Total fatty acid + H+ + 0.0001 Lysophosphatidylcholine pool, average acyl composition | cytoplasm | - | Pla2g4b | -
PCHOL2OLE_HSPLA2_EXP_9: Formation of 2-Oleoylglycerophosphocholine by Phospholipase A2 | H2O + 0.0001 Phosphatidylcholine + 0.0001042 prot_Q50L42 => 0.0001 Total fatty acid + H+ + 0.0001 Lysophosphatidylcholine pool, average acyl composition | cytoplasm | - | Pla2g4e | -
PSSA1_hs: Phosphatidylserine synthase homo sapiens | 0.0001 Phosphatidylcholine + 0.693027 prot_A0A286YD63 + L-Serine => Choline + Phosphatidylserine | cytoplasm | - | Ptdss1 | -
PSDm_hsc: Psdm Hsc | H+ + 0.915963 prot_standard + Phosphatidylserine => CO2 + Phosphatidylethanolamine | cytoplasm | - | - | -
PSSA2_hs: Phosphatidylserine synthase homo sapiens | Phosphatidylethanolamine + 0.00722647 prot_A0A1B0GRN3 + L-Serine => Ethanolamine + Phosphatidylserine | cytoplasm | - | Ptdss2 | -
ETHAAL: Ethanolamine ammonia-lyase | Ethanolamine + 0.915963 prot_standard => Acetaldehyde + Ammonium | cytoplasm | 4.3.1.7 | - | -
ETHAK_EXP_1: Ethanolamine kinase | ATP + Ethanolamine + 2.26567 prot_D6RG40 => ADP + Ethanolamine Phosphate + H+ | cytoplasm | 2.7.1.82 | Chka | -
ETHP: Ethanolamine phosphate phosphatase | Ethanolamine Phosphate + H2O + 0.000297253 prot_F6Y6Q2 => Ethanolamine + Orthophosphate | cytoplasm | 3.1.3.75 | Phospho1 | -
ETHAK_EXP_2: Ethanolamine kinase | ATP + Ethanolamine + 72888.9 prot_Q9D4V0 => ADP + Ethanolamine Phosphate + H+ | cytoplasm | 2.7.1.82 | Etnk1 | -
PETHCT: Phosphoethanolamine cytidyltransferase | Cytidine-5'-Triphosphate + Ethanolamine Phosphate + H+ + 48.2733 prot_A2ABY3 => Cytidine-5'-Diphosphate-Ethanolamine + Diphosphate | cytoplasm | 2.7.7.14 | Pcyt2 | -
CEPTE: Ethanolamine phosphotransferase | Cytidine-5'-Diphosphate-Ethanolamine + Diglyceride + 12.6862 prot_A0A0A6YXR0 => Cytidine 5'-Monophosphate + H+ + Phosphatidylethanolamine | cytoplasm | 2.7.8.1 | Cept1 | -
r0186: Ethanolamine-phosphate phospho-lyase (deaminating) EC:4.2.3.2 | Ethanolamine Phosphate + H2O + 74.5624 prot_E9PYH3 => Acetaldehyde + Ammonium + Orthophosphate | cytoplasm | 4.2.3.2 | Etnppl | -
r0480: S-Adenosyl-L-methionine:ethanolamine-phosphate N-methyltransferase Glycerophospholipid metabolism EC:2.1.1.103 | S-Adenosyl-L-Methionine + Ethanolamine Phosphate + 0.915963 prot_standard => N-Methylethanolaminium Phosphate + S-Adenosyl-L-Homocysteine + H+ | cytoplasm | 2.1.1.103 | - | -
r0480_REV: S-Adenosyl-L-methionine:ethanolamine-phosphate N-methyltransferase Glycerophospholipid metabolism EC:2.1.1.103 (reversible) | N-Methylethanolaminium Phosphate + S-Adenosyl-L-Homocysteine + H+ + 0.915963 prot_standard => S-Adenosyl-L-Methionine + Ethanolamine Phosphate | cytoplasm | 2.1.1.103 | - | -
HMR_0653: S-Adenosyl-L-Methionine:Phosphatidylethanolamine N-Methyltransferase | S-Adenosyl-L-Methionine + Phosphatidylethanolamine + 0.219043 prot_Q61907 => Pe-Nme-Ld-Pool + S-Adenosyl-L-Homocysteine + 2 H+ | cytoplasm | - | Pemt | -
HMR_0654: S-Adenosyl-L-Methionine:Phosphatidyl-N-Methylethanolamine N-Methyltransferase | Pe-Nme-Ld-Pool + S-Adenosyl-L-Methionine + 0.219043 prot_Q61907 => Phosphatidyl-N-Dimethylethanolamine + S-Adenosyl-L-Homocysteine + H+ | cytoplasm | - | Pemt | -
ETHAK_EXP_3: Ethanolamine kinase | ATP + Ethanolamine + 77373.3 prot_A7MCT6 => ADP + Ethanolamine Phosphate + H+ | cytoplasm | 2.7.1.82 | Etnk2 | -
ETHAK_EXP_4: Ethanolamine kinase | ATP + Ethanolamine + 78343.8 prot_O55229 => ADP + Ethanolamine Phosphate + H+ | cytoplasm | 2.7.1.82 | Chkb | -
PSSA2_hs_REV: Phosphatidylserine synthase homo sapiens (reversible) | Ethanolamine + 0.0127894 prot_A0A1B0GRN3 + Phosphatidylserine => Phosphatidylethanolamine + L-Serine | cytoplasm | - | Ptdss2 | -
RE3301C_1: Phospholipase D | H2O + 0.399831 prot_Q80ZW1 + Phosphatidylserine => H+ + Phosphatidate + L-Serine | cytoplasm | - | Pld2 | -
HMR_0641_EXP_1: Acetylcholinesterase | Acetylcholine + H2O + 0.00128899 prot_A0A7G5X9Q6 => Acetate + Choline + H+ | cytoplasm | - | Ache | -
HMR_0641_EXP_2: Acetylcholinesterase | Acetylcholine + H2O + 0.013275 prot_Q499C7 => Acetate + Choline + H+ | cytoplasm | - | Bche | -
G3PD: Glycerol-3-phosphate dehydrogenase (FAD) | FAD + Glycerol 3-Phosphate + 0.690941 prot_A2AQR0 => Dihydroxyacetone Phosphate + FADH2 | cytoplasm | 1.1.5.3, 1.1.99.5 | Gpd2 | -
G3PD1ir: Glycerol 3 phosphate dehydrogenase  NAD | Dihydroxyacetone Phosphate + H+ + NADH + 0.0250933 prot_E0CXN5 => Glycerol 3-Phosphate + NAD+ | cytoplasm | 1.1.1.8, 1.1.1.94 | Gpd1 | -
G3PD1ir_REV: Glycerol 3 phosphate dehydrogenase  NAD (reversible) | Glycerol 3-Phosphate + NAD+ + 0.0250933 prot_E0CXN5 => Dihydroxyacetone Phosphate + H+ + NADH | cytoplasm | 1.1.1.8, 1.1.1.94 | Gpd1 | -
G3PD2: Glycerol-3-phosphate dehydrogenase (NADP) | Dihydroxyacetone Phosphate + H+ + NADPH + 0.0250933 prot_E0CXN5 => Glycerol 3-Phosphate + NADP+ | cytoplasm | 1.1.1.94 | Gpd1 | -
GPDDACHOL: Glycerophosphocholine Phosphodiesterase | Glycerophosphocholine + H2O + 0.390527 prot_A2AMD6 => Choline + Glycerol 2-Phosphate + H+ | cytoplasm | - | Gpcpd1 | -
HMR_0002: Lipoprotein Lipase | Tags-Chylomicron-Pool [extracellular] + H2O [extracellular] + 0.0152727 prot_Q3U5U0 [cytoplasm] => 1,2-Diacylglycerol-Chylomicron-Pool [extracellular] + Fatty-Acid-Chylomicron-Pool [extracellular] | several | - | Lpl | -
HMR_0003_EXP_1: Triacylglycerol Lipase | 1,2-Diacylglycerol-Chylomicron-Pool [extracellular] + H2O [extracellular] + 0.00284325 prot_Q7TQ54 [cytoplasm] => Monoacylglycerol-Chylomicron-Pool [extracellular] + Fatty-Acid-Chylomicron-Pool [extracellular] | several | - | Lipe | -
HMR_0003_EXP_10: Triacylglycerol Lipase | 1,2-Diacylglycerol-Chylomicron-Pool [extracellular] + H2O [extracellular] + 0.0018045 prot_A0A494B914 [cytoplasm] => Monoacylglycerol-Chylomicron-Pool [extracellular] + Fatty-Acid-Chylomicron-Pool [extracellular] | several | - | Pnlip | -
HMR_0003_EXP_11: Triacylglycerol Lipase | 1,2-Diacylglycerol-Chylomicron-Pool [extracellular] + H2O [extracellular] + 0.00557308 prot_E9Q4A0 [cytoplasm] => Monoacylglycerol-Chylomicron-Pool [extracellular] + Fatty-Acid-Chylomicron-Pool [extracellular] | several | - | Pnpla2 | -
HMR_0003_EXP_12: Triacylglycerol Lipase | 1,2-Diacylglycerol-Chylomicron-Pool [extracellular] + H2O [extracellular] + 0.00286157 prot_Q9CPP7 [cytoplasm] => Monoacylglycerol-Chylomicron-Pool [extracellular] + Fatty-Acid-Chylomicron-Pool [extracellular] | several | - | Lipf | -
HMR_0003_EXP_13: Triacylglycerol Lipase | 1,2-Diacylglycerol-Chylomicron-Pool [extracellular] + H2O [extracellular] + 0.00450407 prot_Q5BKQ4 [cytoplasm] => Monoacylglycerol-Chylomicron-Pool [extracellular] + Fatty-Acid-Chylomicron-Pool [extracellular] | several | - | Pnliprp1 | -
HMR_0003_EXP_2: Triacylglycerol Lipase | 1,2-Diacylglycerol-Chylomicron-Pool [extracellular] + H2O [extracellular] + 23.5562 prot_Q91WW7 [cytoplasm] => Monoacylglycerol-Chylomicron-Pool [extracellular] + Fatty-Acid-Chylomicron-Pool [extracellular] | several | - | Pnpla3 | -
HMR_0003_EXP_3: Triacylglycerol Lipase | 1,2-Diacylglycerol-Chylomicron-Pool [extracellular] + H2O [extracellular] + 0.00363034 prot_Q9WVG5 [cytoplasm] => Monoacylglycerol-Chylomicron-Pool [extracellular] + Fatty-Acid-Chylomicron-Pool [extracellular] | several | - | Lipg | -
HMR_0003_EXP_4: Triacylglycerol Lipase | 1,2-Diacylglycerol-Chylomicron-Pool [extracellular] + H2O [extracellular] + 0.00290086 prot_Q99PG0 [cytoplasm] => Monoacylglycerol-Chylomicron-Pool [extracellular] + Fatty-Acid-Chylomicron-Pool [extracellular] | several | - | Aadac | -
HMR_0003_EXP_5: Triacylglycerol Lipase | 1,2-Diacylglycerol-Chylomicron-Pool [extracellular] + H2O [extracellular] + 0.000956012 prot_S4R2M3 [cytoplasm] => Monoacylglycerol-Chylomicron-Pool [extracellular] + Fatty-Acid-Chylomicron-Pool [extracellular] | several | - | Dagla | -
HMR_0003_EXP_6: Triacylglycerol Lipase | 1,2-Diacylglycerol-Chylomicron-Pool [extracellular] + H2O [extracellular] + 0.00473786 prot_Q91WC9 [cytoplasm] => Monoacylglycerol-Chylomicron-Pool [extracellular] + Fatty-Acid-Chylomicron-Pool [extracellular] | several | - | Daglb | -
HMR_0003_EXP_7: Triacylglycerol Lipase | 1,2-Diacylglycerol-Chylomicron-Pool [extracellular] + H2O [extracellular] + 0.00346289 prot_P17892 [cytoplasm] => Monoacylglycerol-Chylomicron-Pool [extracellular] + Fatty-Acid-Chylomicron-Pool [extracellular] | several | - | Pnliprp2 | -
HMR_0003_EXP_8: Triacylglycerol Lipase | 1,2-Diacylglycerol-Chylomicron-Pool [extracellular] + H2O [extracellular] + 23.7931 prot_P27656 [cytoplasm] => Monoacylglycerol-Chylomicron-Pool [extracellular] + Fatty-Acid-Chylomicron-Pool [extracellular] | several | - | Lipc | -
HMR_0003_EXP_9: Triacylglycerol Lipase | 1,2-Diacylglycerol-Chylomicron-Pool [extracellular] + H2O [extracellular] + 0.00421911 prot_Q64285 [cytoplasm] => Monoacylglycerol-Chylomicron-Pool [extracellular] + Fatty-Acid-Chylomicron-Pool [extracellular] | several | - | Cel | -
HMR_0597_EXP_1: Phosphatidate Phosphatase | Phosphatidate-Ld-Pc-Pool + H2O + 0.0250251 prot_Q61469 => 1,2-Diacylglycerol-Ld-Pc-Pool + Orthophosphate | cytoplasm | - | Plpp1 | -
HMR_0597_EXP_10: Phosphatidate Phosphatase | Phosphatidate-Ld-Pc-Pool + H2O + 0.0276334 prot_Q99JY8 => 1,2-Diacylglycerol-Ld-Pc-Pool + Orthophosphate | cytoplasm | - | Plpp3 | -
HMR_0597_EXP_11: Phosphatidate Phosphatase | Phosphatidate-Ld-Pc-Pool + H2O + 0.0105195 prot_A0A0U1RP67 => 1,2-Diacylglycerol-Ld-Pc-Pool + Orthophosphate | cytoplasm | - | Plpp4 | -
HMR_0597_EXP_2: Phosphatidate Phosphatase | Phosphatidate-Ld-Pc-Pool + H2O + 0.022245 prot_D6RH34 => 1,2-Diacylglycerol-Ld-Pc-Pool + Orthophosphate | cytoplasm | - | Lpin2 | -
HMR_0597_EXP_3: Phosphatidate Phosphatase | Phosphatidate-Ld-Pc-Pool + H2O + 0.0357768 prot_A0A087WQF0 => 1,2-Diacylglycerol-Ld-Pc-Pool + Orthophosphate | cytoplasm | - | Plppr2 | -
HMR_0597_EXP_4: Phosphatidate Phosphatase | Phosphatidate-Ld-Pc-Pool + H2O + 0.0602213 prot_A0A0G2JGY9 => 1,2-Diacylglycerol-Ld-Pc-Pool + Orthophosphate | cytoplasm | - | Plppr4 | -
HMR_0597_EXP_5: Phosphatidate Phosphatase | Phosphatidate-Ld-Pc-Pool + H2O + 0.0138191 prot_E9PVZ4 => 1,2-Diacylglycerol-Ld-Pc-Pool + Orthophosphate | cytoplasm | - | Plppr3 | -
HMR_0597_EXP_6: Phosphatidate Phosphatase | Phosphatidate-Ld-Pc-Pool + H2O + 0.0740082 prot_Q99PI4 => 1,2-Diacylglycerol-Ld-Pc-Pool + Orthophosphate | cytoplasm | - | Lpin3 | -
HMR_0597_EXP_7: Phosphatidate Phosphatase | Phosphatidate-Ld-Pc-Pool + H2O + 0.0136354 prot_A0A1Y7VJ01 => 1,2-Diacylglycerol-Ld-Pc-Pool + Orthophosphate | cytoplasm | - | Lpin1 | -
HMR_0597_EXP_8: Phosphatidate Phosphatase | Phosphatidate-Ld-Pc-Pool + H2O + 0.0140882 prot_A0A1W2P7I9 => 1,2-Diacylglycerol-Ld-Pc-Pool + Orthophosphate | cytoplasm | - | Plpp2 | -
HMR_0597_EXP_9: Phosphatidate Phosphatase | Phosphatidate-Ld-Pc-Pool + H2O + 0.0129543 prot_A0A1B0GQW4 => 1,2-Diacylglycerol-Ld-Pc-Pool + Orthophosphate | cytoplasm | - | Plpp5 | -
HMR_0642_EXP_1: Phospholipase D | H2O + Phosphatidylethanolamine + 37.0278 prot_D6RH77 => Phosphatidate-Ld-Pe-Pool + Ethanolamine + H+ | cytoplasm | - | Pld1 | -
HMR_0598_EXP_1: Phosphatidate Phosphatase | Phosphatidate-Ld-Pe-Pool + H2O + 0.0250251 prot_Q61469 => 1,2-Diacylglycerol-Ld-Pe-Pool + Orthophosphate | cytoplasm | - | Plpp1 | -
HMR_0598_EXP_10: Phosphatidate Phosphatase | Phosphatidate-Ld-Pe-Pool + H2O + 0.0276334 prot_Q99JY8 => 1,2-Diacylglycerol-Ld-Pe-Pool + Orthophosphate | cytoplasm | - | Plpp3 | -
HMR_0598_EXP_11: Phosphatidate Phosphatase | Phosphatidate-Ld-Pe-Pool + H2O + 0.0105195 prot_A0A0U1RP67 => 1,2-Diacylglycerol-Ld-Pe-Pool + Orthophosphate | cytoplasm | - | Plpp4 | -
HMR_0598_EXP_2: Phosphatidate Phosphatase | Phosphatidate-Ld-Pe-Pool + H2O + 0.022245 prot_D6RH34 => 1,2-Diacylglycerol-Ld-Pe-Pool + Orthophosphate | cytoplasm | - | Lpin2 | -
HMR_0598_EXP_3: Phosphatidate Phosphatase | Phosphatidate-Ld-Pe-Pool + H2O + 0.0357768 prot_A0A087WQF0 => 1,2-Diacylglycerol-Ld-Pe-Pool + Orthophosphate | cytoplasm | - | Plppr2 | -
HMR_0598_EXP_4: Phosphatidate Phosphatase | Phosphatidate-Ld-Pe-Pool + H2O + 0.0602213 prot_A0A0G2JGY9 => 1,2-Diacylglycerol-Ld-Pe-Pool + Orthophosphate | cytoplasm | - | Plppr4 | -
HMR_0598_EXP_5: Phosphatidate Phosphatase | Phosphatidate-Ld-Pe-Pool + H2O + 0.0138191 prot_E9PVZ4 => 1,2-Diacylglycerol-Ld-Pe-Pool + Orthophosphate | cytoplasm | - | Plppr3 | -
HMR_0598_EXP_6: Phosphatidate Phosphatase | Phosphatidate-Ld-Pe-Pool + H2O + 0.0740082 prot_Q99PI4 => 1,2-Diacylglycerol-Ld-Pe-Pool + Orthophosphate | cytoplasm | - | Lpin3 | -
HMR_0598_EXP_7: Phosphatidate Phosphatase | Phosphatidate-Ld-Pe-Pool + H2O + 0.0136354 prot_A0A1Y7VJ01 => 1,2-Diacylglycerol-Ld-Pe-Pool + Orthophosphate | cytoplasm | - | Lpin1 | -
HMR_0598_EXP_8: Phosphatidate Phosphatase | Phosphatidate-Ld-Pe-Pool + H2O + 0.0140882 prot_A0A1W2P7I9 => 1,2-Diacylglycerol-Ld-Pe-Pool + Orthophosphate | cytoplasm | - | Plpp2 | -
HMR_0598_EXP_9: Phosphatidate Phosphatase | Phosphatidate-Ld-Pe-Pool + H2O + 0.0129543 prot_A0A1B0GQW4 => 1,2-Diacylglycerol-Ld-Pe-Pool + Orthophosphate | cytoplasm | - | Plpp5 | -
HMR_0642_EXP_2: Phospholipase D | H2O + Phosphatidylethanolamine + 1.66023 prot_O35405 => Phosphatidate-Ld-Pe-Pool + Ethanolamine + H+ | cytoplasm | - | Pld3 | -
HMR_0642_EXP_3: Phospholipase D | H2O + Phosphatidylethanolamine + 0.269981 prot_Q80ZW1 => Phosphatidate-Ld-Pe-Pool + Ethanolamine + H+ | cytoplasm | - | Pld2 | -
HMR_0642_EXP_4: Phospholipase D | H2O + Phosphatidylethanolamine + 1.7141 prot_Q8BG07 => Phosphatidate-Ld-Pe-Pool + Ethanolamine + H+ | cytoplasm | - | Pld4 | -
HMR_7755: ATP:Glycerone Phosphotransferase | ATP [extracellular] + Glycerone [extracellular] + 1.95256 prot_A0A494BB96 [cytoplasm] => ADP [extracellular] + Dihydroxyacetone Phosphate [extracellular] + H+ [extracellular] | several | - | Tkfc | -
HMR_9805: Sn-Glycero-3-Phosphocholine Cholinephosphohydrolase | Glycerophosphocholine + H2O + 0.193316 prot_D3YU63 => Choline Phosphate + Glycerol + H+ | cytoplasm | - | Enpp6 | -
ALCD19y_EXP_1: Alcohol dehydrogenase  glycerol  NADP | Glycerol + NADP+ + 0.0694095 prot_P45376 => D-Glyceraldehyde + H+ + NADPH | cytoplasm | 1.1.1.2, 1.1.1.21, 1.1.1.372, 1.1.1.72 | Akr1b1 | -
ALCD19y_EXP_2: Alcohol dehydrogenase  glycerol  NADP | Glycerol + NADP+ + 16.619 prot_Q3UJW9 => D-Glyceraldehyde + H+ + NADPH | cytoplasm | 1.1.1.2, 1.1.1.21, 1.1.1.372, 1.1.1.72 | Akr1a1 | -
GLYK_EXP_1: Glycerol kinase | ATP + Glycerol + 0.00347092 prot_Q64516 => ADP + Glycerol 3-Phosphate + H+ | cytoplasm | 2.7.1.30 | Gk | -
GLYK_EXP_2: Glycerol kinase | ATP + Glycerol + 0.00343707 prot_Q9WU65 => ADP + Glycerol 3-Phosphate + H+ | cytoplasm | 2.7.1.30 | Gk2 | -
PAFHe: Platelet-activating factor acetylhydrolase | H2O [extracellular] + 1-Alkyl 2-Acteylglycerol 3-Phosphocholine [extracellular] + 95.2659 prot_E9Q4T5 [cytoplasm] => Acetate [extracellular] + 1-Alkyl 2-Lysoglycerol 3-Phosphocholine [extracellular] + H+ [extracellular] | several | - | Pla2g7 | -
PSDm_hs: Phosphatidylserine decarboxylase | H+ [mitochondrion] + 0.586394 prot_A0A0G2JEL6 [cytoplasm] + Phosphatidylserine [mitochondrion] => CO2 [mitochondrion] + Phosphatidylethanolamine [mitochondrion] | several | - | Pisd | -
CHATn: Choline O-acetyltransferase | Acetyl Coenzyme A [nucleus] + Choline [nucleus] + 0.0275323 prot_A0A2I3BPD4 [cytoplasm] => Acetylcholine [nucleus] + CoA [nucleus] | several | 2.3.1.6 | Chat | -
CHATn_REV: Choline O-acetyltransferase (reversible) | Acetylcholine [nucleus] + CoA [nucleus] + 0.0275323 prot_A0A2I3BPD4 [cytoplasm] => Acetyl Coenzyme A [nucleus] + Choline [nucleus] | several | 2.3.1.6 | Chat | -
HMR_0593_EXP_1: 1-Acylglycerol-3-Phosphate O-Acyltransferase | 1-Acylglycerol-3P-Ld-Sm-Pool + Acyl Coenzyme A-Ld-Sm-Pool + 0.0408242 prot_D3Z7K3 => Phosphatidate-Ld-Sm-Pool + CoA | cytoplasm | - | Abhd5 | -
HMR_0601_EXP_1: Phosphatidate Phosphatase | Phosphatidate-Ld-Sm-Pool + H2O + 0.0250251 prot_Q61469 => 1,2-Diacylglycerol-Ld-Sm-Pool + Orthophosphate | cytoplasm | - | Plpp1 | -
HMR_0672_EXP_1: Triacylglycerol Lipase | 1,2-Diacylglycerol-Ld-Sm-Pool + H2O + 0.00284325 prot_Q7TQ54 => Fatty-Acid-Ld-Sm-Pool + 1-Acylglycerol-Ld-Sm-Pool | cytoplasm | - | Lipe | -
HMR_0678: Acylglycerol Kinase | 1-Acylglycerol-Ld-Sm-Pool + ATP + 0.264227 prot_A0A0J9YU24 => 1-Acylglycerol-3P-Ld-Sm-Pool + ADP + H+ | cytoplasm | - | Agk | -
HMR_0593_EXP_2: 1-Acylglycerol-3-Phosphate O-Acyltransferase | 1-Acylglycerol-3P-Ld-Sm-Pool + Acyl Coenzyme A-Ld-Sm-Pool + 0.124687 prot_Q8K4X7 => Phosphatidate-Ld-Sm-Pool + CoA | cytoplasm | - | Agpat4 | -
HMR_0601_EXP_10: Phosphatidate Phosphatase | Phosphatidate-Ld-Sm-Pool + H2O + 0.0276334 prot_Q99JY8 => 1,2-Diacylglycerol-Ld-Sm-Pool + Orthophosphate | cytoplasm | - | Plpp3 | -
HMR_0672_EXP_10: Triacylglycerol Lipase | 1,2-Diacylglycerol-Ld-Sm-Pool + H2O + 0.0018045 prot_A0A494B914 => Fatty-Acid-Ld-Sm-Pool + 1-Acylglycerol-Ld-Sm-Pool | cytoplasm | - | Pnlip | -
HMR_0672_EXP_11: Triacylglycerol Lipase | 1,2-Diacylglycerol-Ld-Sm-Pool + H2O + 0.00557308 prot_E9Q4A0 => Fatty-Acid-Ld-Sm-Pool + 1-Acylglycerol-Ld-Sm-Pool | cytoplasm | - | Pnpla2 | -
HMR_0672_EXP_12: Triacylglycerol Lipase | 1,2-Diacylglycerol-Ld-Sm-Pool + H2O + 0.00286157 prot_Q9CPP7 => Fatty-Acid-Ld-Sm-Pool + 1-Acylglycerol-Ld-Sm-Pool | cytoplasm | - | Lipf | -
HMR_0672_EXP_13: Triacylglycerol Lipase | 1,2-Diacylglycerol-Ld-Sm-Pool + H2O + 0.00450407 prot_Q5BKQ4 => Fatty-Acid-Ld-Sm-Pool + 1-Acylglycerol-Ld-Sm-Pool | cytoplasm | - | Pnliprp1 | -
HMR_0672_EXP_2: Triacylglycerol Lipase | 1,2-Diacylglycerol-Ld-Sm-Pool + H2O + 23.5562 prot_Q91WW7 => Fatty-Acid-Ld-Sm-Pool + 1-Acylglycerol-Ld-Sm-Pool | cytoplasm | - | Pnpla3 | -
HMR_0672_EXP_3: Triacylglycerol Lipase | 1,2-Diacylglycerol-Ld-Sm-Pool + H2O + 0.00363034 prot_Q9WVG5 => Fatty-Acid-Ld-Sm-Pool + 1-Acylglycerol-Ld-Sm-Pool | cytoplasm | - | Lipg | -
HMR_0672_EXP_4: Triacylglycerol Lipase | 1,2-Diacylglycerol-Ld-Sm-Pool + H2O + 0.00290086 prot_Q99PG0 => Fatty-Acid-Ld-Sm-Pool + 1-Acylglycerol-Ld-Sm-Pool | cytoplasm | - | Aadac | -
HMR_0672_EXP_5: Triacylglycerol Lipase | 1,2-Diacylglycerol-Ld-Sm-Pool + H2O + 0.000956012 prot_S4R2M3 => Fatty-Acid-Ld-Sm-Pool + 1-Acylglycerol-Ld-Sm-Pool | cytoplasm | - | Dagla | -
HMR_0672_EXP_6: Triacylglycerol Lipase | 1,2-Diacylglycerol-Ld-Sm-Pool + H2O + 0.00473786 prot_Q91WC9 => Fatty-Acid-Ld-Sm-Pool + 1-Acylglycerol-Ld-Sm-Pool | cytoplasm | - | Daglb | -
HMR_0672_EXP_7: Triacylglycerol Lipase | 1,2-Diacylglycerol-Ld-Sm-Pool + H2O + 0.00346289 prot_P17892 => Fatty-Acid-Ld-Sm-Pool + 1-Acylglycerol-Ld-Sm-Pool | cytoplasm | - | Pnliprp2 | -
HMR_0672_EXP_8: Triacylglycerol Lipase | 1,2-Diacylglycerol-Ld-Sm-Pool + H2O + 23.7931 prot_P27656 => Fatty-Acid-Ld-Sm-Pool + 1-Acylglycerol-Ld-Sm-Pool | cytoplasm | - | Lipc | -
HMR_0672_EXP_9: Triacylglycerol Lipase | 1,2-Diacylglycerol-Ld-Sm-Pool + H2O + 0.00421911 prot_Q64285 => Fatty-Acid-Ld-Sm-Pool + 1-Acylglycerol-Ld-Sm-Pool | cytoplasm | - | Cel | -
HMR_0601_EXP_11: Phosphatidate Phosphatase | Phosphatidate-Ld-Sm-Pool + H2O + 0.0105195 prot_A0A0U1RP67 => 1,2-Diacylglycerol-Ld-Sm-Pool + Orthophosphate | cytoplasm | - | Plpp4 | -
HMR_0601_EXP_2: Phosphatidate Phosphatase | Phosphatidate-Ld-Sm-Pool + H2O + 0.022245 prot_D6RH34 => 1,2-Diacylglycerol-Ld-Sm-Pool + Orthophosphate | cytoplasm | - | Lpin2 | -
HMR_0601_EXP_3: Phosphatidate Phosphatase | Phosphatidate-Ld-Sm-Pool + H2O + 0.0357768 prot_A0A087WQF0 => 1,2-Diacylglycerol-Ld-Sm-Pool + Orthophosphate | cytoplasm | - | Plppr2 | -
HMR_0601_EXP_4: Phosphatidate Phosphatase | Phosphatidate-Ld-Sm-Pool + H2O + 0.0602213 prot_A0A0G2JGY9 => 1,2-Diacylglycerol-Ld-Sm-Pool + Orthophosphate | cytoplasm | - | Plppr4 | -
HMR_0601_EXP_5: Phosphatidate Phosphatase | Phosphatidate-Ld-Sm-Pool + H2O + 0.0138191 prot_E9PVZ4 => 1,2-Diacylglycerol-Ld-Sm-Pool + Orthophosphate | cytoplasm | - | Plppr3 | -
HMR_0601_EXP_6: Phosphatidate Phosphatase | Phosphatidate-Ld-Sm-Pool + H2O + 0.0740082 prot_Q99PI4 => 1,2-Diacylglycerol-Ld-Sm-Pool + Orthophosphate | cytoplasm | - | Lpin3 | -
HMR_0601_EXP_7: Phosphatidate Phosphatase | Phosphatidate-Ld-Sm-Pool + H2O + 0.0136354 prot_A0A1Y7VJ01 => 1,2-Diacylglycerol-Ld-Sm-Pool + Orthophosphate | cytoplasm | - | Lpin1 | -
HMR_0601_EXP_8: Phosphatidate Phosphatase | Phosphatidate-Ld-Sm-Pool + H2O + 0.0140882 prot_A0A1W2P7I9 => 1,2-Diacylglycerol-Ld-Sm-Pool + Orthophosphate | cytoplasm | - | Plpp2 | -
HMR_0601_EXP_9: Phosphatidate Phosphatase | Phosphatidate-Ld-Sm-Pool + H2O + 0.0129543 prot_A0A1B0GQW4 => 1,2-Diacylglycerol-Ld-Sm-Pool + Orthophosphate | cytoplasm | - | Plpp5 | -
HMR_0593_EXP_3: 1-Acylglycerol-3-Phosphate O-Acyltransferase | 1-Acylglycerol-3P-Ld-Sm-Pool + Acyl Coenzyme A-Ld-Sm-Pool + 0.0457236 prot_A0A1Y7VKU2 => Phosphatidate-Ld-Sm-Pool + CoA | cytoplasm | - | Mboat2 | -
HMR_0593_EXP_4: 1-Acylglycerol-3-Phosphate O-Acyltransferase | 1-Acylglycerol-3P-Ld-Sm-Pool + Acyl Coenzyme A-Ld-Sm-Pool + 0.12011 prot_Q9D1E8 => Phosphatidate-Ld-Sm-Pool + CoA | cytoplasm | - | Agpat5 | -
HMR_0593_EXP_5: 1-Acylglycerol-3-Phosphate O-Acyltransferase | 1-Acylglycerol-3P-Ld-Sm-Pool + Acyl Coenzyme A-Ld-Sm-Pool + 0.123224 prot_Q9D517 => Phosphatidate-Ld-Sm-Pool + CoA | cytoplasm | - | Agpat3 | -
HMR_0593_EXP_6: 1-Acylglycerol-3-Phosphate O-Acyltransferase | 1-Acylglycerol-3P-Ld-Sm-Pool + Acyl Coenzyme A-Ld-Sm-Pool + 0.0882599 prot_Q059U0 => Phosphatidate-Ld-Sm-Pool + CoA | cytoplasm | - | Agpat2 | -
HMR_0593_EXP_7: 1-Acylglycerol-3-Phosphate O-Acyltransferase | 1-Acylglycerol-3P-Ld-Sm-Pool + Acyl Coenzyme A-Ld-Sm-Pool + 0.462222 prot_Q8BH98 => Phosphatidate-Ld-Sm-Pool + CoA | cytoplasm | - | Mboat1 | -
HMR_0593_EXP_8: 1-Acylglycerol-3-Phosphate O-Acyltransferase | 1-Acylglycerol-3P-Ld-Sm-Pool + Acyl Coenzyme A-Ld-Sm-Pool + 0.139393 prot_B0V2Q7 => Phosphatidate-Ld-Sm-Pool + CoA | cytoplasm | - | Lclat1 | -
HMR_0593_EXP_9: 1-Acylglycerol-3-Phosphate O-Acyltransferase | 1-Acylglycerol-3P-Ld-Sm-Pool + Acyl Coenzyme A-Ld-Sm-Pool + 0.0903262 prot_A0A0R4J263 => Phosphatidate-Ld-Sm-Pool + CoA | cytoplasm | - | Agpat1 | -